# Valine, leucine and isoleucine biosynthesis - Xanthomonas sp. CFBP 8443
KEGG pathway xaf00290
Organism: Xanthomonas sp. CFBP 8443 (Prokaryotes > Bacteria > other Gammaproteobacteria > Xanthomonas)
Derived from the reference map by orthology, which does not show that the pathway is active here.
Only part of this genome's gene assignments is listed here.
Class: Metabolism > Amino acid metabolism

[Leucine biosynthesis, 2-oxoisovalerate => 2-oxoisocaproate (module M00432, complete in this genome)]
(1) 3-Methyl-2-oxobutanoic acid + Acetyl-CoA => alpha-Isopropylmalate. Reaction R01213.
(2) alpha-Isopropylmalate <=> (2R,3S)-3-Isopropylmalate. alpha-Isopropylmalate <=> 2-Isopropylmaleate + H2O (R03968, EC 4.2.1.33). Catalysed by 3-isopropylmalate/(R)-2-methylmalate dehydratase small subunit: leuD (NUG20_17305). Then: (2R,3S)-3-Isopropylmalate <=> 2-Isopropylmaleate + H2O (R04001, EC 4.2.1.33). Catalysed by 3-isopropylmalate/(R)-2-methylmalate dehydratase small subunit: leuD.
(3) (2R,3S)-3-Isopropylmalate => 4-Methyl-2-oxopentanoate. (2R,3S)-3-Isopropylmalate + NAD+ <=> (2S)-2-Isopropyl-3-oxosuccinate + NADH + H+ (R04426, EC 1.1.1.85). Catalysed by 3-isopropylmalate dehydrogenase: leuB (NUG20_17310). Then: 4-Methyl-2-oxopentanoate + CO2 <=> (2S)-2-Isopropyl-3-oxosuccinate (R01652). Non-enzymatic.

[Further reactions]
- (S)-2-Acetolactate <=> 3-Hydroxy-3-methyl-2-oxobutanoic acid (R05071, EC 1.1.1.86). Catalysed by ketol-acid reductoisomerase: ilvC (NUG20_17270).
- 3-Hydroxy-3-methyl-2-oxobutanoic acid <=> (R)-2,3-Dihydroxy-3-methylbutanoate. (R)-2,3-Dihydroxy-3-methylbutanoate + NADP+ <=> 3-Hydroxy-3-methyl-2-oxobutanoic acid + NADPH + H+ (R04440, EC 1.1.1.86). Catalysed by ketol-acid reductoisomerase: ilvC.
- (S)-2-Aceto-2-hydroxybutanoate <=> (R)-3-Hydroxy-3-methyl-2-oxopentanoate (R05069, EC 1.1.1.86). Catalysed by ketol-acid reductoisomerase: ilvC.
- (R)-3-Hydroxy-3-methyl-2-oxopentanoate <=> (R)-2,3-Dihydroxy-3-methylpentanoate. (R)-2,3-Dihydroxy-3-methylpentanoate + NADP+ <=> (R)-3-Hydroxy-3-methyl-2-oxopentanoate + NADPH + H+ (R05068, EC 1.1.1.86). Catalysed by ketol-acid reductoisomerase: ilvC.
- (R)-2-Methylmalate => 2-Methylmaleate. (R)-2-Methylmalate <=> 2-Methylmaleate + H2O (R03896, EC 4.2.1.35). Catalysed by 3-isopropylmalate/(R)-2-methylmalate dehydratase small subunit: leuD.
- 2-Methylmaleate => D-erythro-3-Methylmalate. 2-Methylmaleate + H2O <=> D-erythro-3-Methylmalate (R03898, EC 4.2.1.35). Catalysed by 3-isopropylmalate/(R)-2-methylmalate dehydratase small subunit: leuD.
- D-erythro-3-Methylmalate => 2-Oxobutanoate. 2-Oxobutanoate + CO2 + NADH + H+ <=> D-erythro-3-Methylmalate + NAD+ (R00994, EC 1.1.1.85). Catalysed by 3-isopropylmalate dehydrogenase: leuB.
- 3-Methyl-2-oxobutanoic acid <=> L-Valine. L-Valine + Pyruvate <=> 3-Methyl-2-oxobutanoic acid + L-Alanine (R01215, EC 2.6.1.66). Catalysed by alanine-synthesizing transaminase: NUG20_17450.
- 3-Methyl-2-oxobutanoic acid => L-Valine. L-Valine + H2O + NAD+ <=> 3-Methyl-2-oxobutanoic acid + Ammonia + NADH + H+ (R01434, EC 1.4.1.9). Catalysed by leucine dehydrogenase: NUG20_07435.
- (S)-3-Methyl-2-oxopentanoic acid => L-Isoleucine. L-Isoleucine + NAD+ + H2O <=> (S)-3-Methyl-2-oxopentanoic acid + Ammonia + NADH + H+ (R02196, EC 1.4.1.9). Catalysed by leucine dehydrogenase: NUG20_07435.
- L-Leucine <=> 4-Methyl-2-oxopentanoate. L-Leucine + H2O + NAD+ <=> 4-Methyl-2-oxopentanoate + Ammonia + NADH + H+ (R01088, EC 1.4.1.9). Catalysed by leucine dehydrogenase: NUG20_07435.

[Modules complete in this genome]
- Isoleucine biosynthesis, threonine => 2-oxobutanoate => isoleucine (M00570)
- Leucine biosynthesis, 2-oxoisovalerate => 2-oxoisocaproate (M00432)
